# ABC transporters - Sinorhizobium fredii NGR234 (part 1 of 2)
KEGG pathway rhi02010
Organism: Sinorhizobium fredii NGR234 (Prokaryotes > Bacteria > Alphaproteobacteria > Sinorhizobium)
Projected from a reference pathway through KEGG orthologs, so not all of it need apply to this organism.
Class: Environmental Information Processing > Membrane transport

The ATP-binding cassette (ABC) transporters form one of the largest known protein families, and are widespread in bacteria, archaea, and eukaryotes. They couple ATP hydrolysis to active transport of a wide variety of substrates such as ions, sugars, lipids, sterols, peptides, proteins, and drugs. The structure of a prokaryotic ABC transporter usually consists of three components; typically two integral membrane proteins each having six transmembrane segments, two peripheral proteins that bind and hydrolyze ATP, and a periplasmic (or lipoprotein) substrate-binding protein. Many of the genes for the three components form operons as in fact observed in many bacterial and archaeal genomes. On the other hand, in a typical eukaryotic ABC transporter, the membrane spanning protein and the ATP-binding protein are fused, forming a multi-domain protein with the membrane-spanning domain (MSD) and the nucleotide-binding domain (NBD).

Interactions and regulation (reference wiring, genes placed by orthology):
  Key: -> activation, -| inhibition, => induced expression, =| repressed expression, --- binding, -+- dissociation, ..> indirect effect, -/- lost interaction, ... state change.
  Sulfate/Thiosulfate is linked to the complex of cysA/NGR_b11690 [cysA] + NGR_b11700 [cysW] + NGR_b11710 [cysU] + NGR_b14530 [cysP] (relation type not given)
  Orthophosphate is linked to the complex of NGR_c01470 [pstB] + NGR_c01460 [pstA] + NGR_c01450 [pstC] + NGR_c01440 [pstS] (relation type not given)
  Nitrate/Nitrite/Cyanate is linked to the complex of nrtC + nrtB + nrtA (relation type not given)
  Orthophosphoric monoester is linked to the complex of phcN + NGR_b13310 [phnE]/NGR_b13320 [phnE] + NGR_b13330 [phnD] (relation type not given)
  Capsular polysaccharide is linked to the complex of rkpT2/rkpT1/NGR_b09370 [kpsM] + rkpS + rkpR (relation type not given)
  Taurine is linked to the complex of NGR_b17620 [tauB] + NGR_b17630 [tauC] + NGR_b17610 [tauA] (relation type not given)
  Alkanesulfonate is linked to the complex of ssuB/NGR_b06190 [ssuB] + putative ABC transporter/NGR_b06200 [ssuC] + NGR_b06180 [ssuA]/NGR_c25650 [ssuA] (relation type not given)
  Octopine/Nopaline is linked to the complex of NGR_b06810 [occP] + NGR_b06830 [occQ] + NGR_b06840 [occM] + NGR_b06820 [occT] (relation type not given)
  Lipo-oligosaccharide is linked to the complex of nodI + nodJ (relation type not given)
  Spermidine/Putrescine is linked to the complex of NGR_b03640 [potA]/NGR_b19770 [potA] + NGR_b03620 [potB] group (NGR_b03620 [potB], NGR_b14250 [potB], NGR_b15040 [potB], NGR_b19760 [potC]) + NGR_b03610 [potC] group (NGR_b03610 [potC], NGR_b14260 [potC], NGR_b15030 [potC], NGR_b19760 [potC]) + NGR_b03630 [potD] group (NGR_b03630 [potD], NGR_b14270 [potD], NGR_b19780 [potD], NGR_c04760 [potD]) (relation type not given)
  Thiamine is linked to the complex of NGR_c32630 [thiQ] + NGR_c32620 [thiP] + NGR_c32610 [thiB] (relation type not given)
  Fe3+ is linked to the complex of NGR_a03670 [afuC]/NGR_c13700 [afuC]/NGR_c19530 [afuC] + NGR_a03680 [afuB]/NGR_c03340 [afuB]/NGR_c19540 [afuB] + NGR_a03660 [afuA] group (NGR_a03660 [afuA], NGR_b20610 [afuA], NGR_c03440 [afuA], NGR_c19550 [afuA]) (relation type not given)
  Molybdate is linked to the complex of modC + modB + modA (relation type not given)
  L-Cystine is linked to the complex of NGR_c32850 [tcyC] + NGR_c32840 [tcyB] + NGR_c32830 [tcyA] (relation type not given)
  L-Amino acid is linked to the complex of aapP/NGR_b21940 [aapP] + aapM + aapQ + NGR_c13170 [aapJ] (relation type not given)
  Lipoprotein is linked to the complex of NGR_c10700 [lolD] + NGR_c10690 [lolC_E_F] (relation type not given)
  Mannopine is linked to the complex of attB + attA2 + attC + attA3 (relation type not given)
  Putrescine is linked to the complex of potI + NGR_c03290 [potG] + NGR_c03280 [potF] + potH (relation type not given)
  Lipopolysaccharide is linked to the complex of NGR_c00180 [lptB] + NGR_c09020 [lptG] + NGR_c09030 [lptF] (relation type not given)
  Heme is linked to the complex of NGR_c32370 [ccmA] + ccmB + ccmC (relation type not given)
  Maltose/Maltodextrin is linked to thuK group (thuK, NGR_b13110 [malK], NGR_b17710 [malK], NGR_b18040 [malK], NGR_b18550 [malK], NGR_c24710 [malK], NGR_c35250 [malK], NGR_a02170 [msmX], NGR_b04050 [msmX], NGR_b04060 [msmX], NGR_b11240 [msmX], NGR_b11800 [msmX], NGR_b12940 [msmX], NGR_b15540 [msmX], NGR_b16030 [msmX], NGR_b17480 [msmX], NGR_b17490 [msmX], NGR_b19460 [msmX], NGR_b20260 [msmX], NGR_b20710 [msmX], NGR_c06700 [msmX], NGR_c17800 [msmX], NGR_c25500 [msmX], NGR_c33090 [msmX]) (relation type not given)
  Betaine/Choline/L-Proline is linked to the complex of NGR_b04880 [proV] group (NGR_b04880 [proV], NGR_c18260 [proV], NGR_c20370 [proV], NGR_c23660 [proV], NGR_c27420 [proV]) + NGR_b04870 [proW] group (NGR_b04870 [proW], NGR_c07960 [proW], NGR_c20380 [proW], NGR_c23650 [proW], NGR_c27410 [proW]) + NGR_b04860 [proX] group (NGR_b04860 [proX], NGR_b23450 [proX], NGR_c07950 [proX], NGR_c18250 [proX], NGR_c23640 [proX], NGR_c27400 [proX]) (relation type not given)
  Betaine/Choline/L-Proline is linked to the complex of NGR_b13010 [opuA] + NGR_b13000 [opuBD]/NGR_b13020 [opuBD] + NGR_b12990 [opuC] (relation type not given)
  Galactose oligosaccharide/Cyclomaltodextrin/Maltodextrin is linked to thuK group (relation type not given)
  L-Valine/L-Leucine/L-Isoleucine is linked to the complex of livF group (livF, NGR_b12640 [livF], NGR_b14690 [livF], NGR_b16420 [livF], NGR_b22720 [livF], NGR_c06010 [livF], NGR_c25170 [livF], NGR_c30580 [livF], NGR_c34370 [livF]) + livG group (livG, NGR_b12630 [livG], NGR_b14680 [livG], NGR_b16430 [livG], NGR_b22710 [livG], NGR_c06020 [livG], NGR_c25180 [livG], NGR_c30590 [livG], NGR_c34360 [livG]) + NGR_b12620 [livM] group (NGR_b12620 [livM], NGR_b14710 [livM], NGR_b16400 [livM], NGR_b22700 [livM], NGR_c05990 [livM], NGR_c20680 [livM], NGR_c25190 [livM], NGR_c30560 [livM], NGR_c34350 [livM]) + NGR_b12610 [livH] group (NGR_b12610 [livH], NGR_b14700 [livH], NGR_b16410 [livH], NGR_b22690 [livH], NGR_c06000 [livH], NGR_c09160 [livH], NGR_c20670 [livH], NGR_c25200 [livH], NGR_c30570 [livH], NGR_c34340 [livH]) + NGR_b12600 [livK] group (NGR_b12600 [livK], NGR_b14720 [livK], NGR_b15300 [livK], NGR_b16390 [livK], NGR_b22680 [livK], NGR_c05450 [livK], NGR_c06030 [livK], NGR_c15220 [livK], NGR_c20660 [livK], NGR_c25150 [livK], NGR_c30600 [livK], NGR_c34330 [livK]) (relation type not given)
  Melibiose/Raffinose/Isomaltotriose is linked to the complex of NGR_a02170 [msmX] group (NGR_a02170 [msmX], NGR_b04050 [msmX], NGR_b04060 [msmX], NGR_b11240 [msmX], NGR_b11800 [msmX], NGR_b12940 [msmX], NGR_b15540 [msmX], NGR_b16030 [msmX], NGR_b17480 [msmX], NGR_b17490 [msmX], NGR_b19460 [msmX], NGR_b20260 [msmX], NGR_b20710 [msmX], NGR_c06700 [msmX], NGR_c17800 [msmX], NGR_c25500 [msmX], NGR_c33090 [msmX]) + NGR_c35270 [msmG] + NGR_c35280 [msmF] + NGR_c35290 [msmE] (relation type not given)
  Lactose/L-Arabinose is linked to the complex of NGR_b02660 [lacK] + lacG + lacF + lacE (relation type not given)
  Mannitol/D-Sorbitol is linked to the complex of thuK group + NGR_c24720 [smoG] + NGR_c24730 [smoF] + NGR_c24740 [smoE] (relation type not given)
  D-Methionine is linked to the complex of metN + metI + NGR_c29410 [metQ] (relation type not given)
  Urea is linked to the complex of NGR_b21740 [urtE] + NGR_b21750 [urtD] + NGR_b21760 [urtC] + NGR_b21770 [urtB] + NGR_b21780 [urtA] (relation type not given)
  Sucrose/Maltose/alpha,alpha-Trehalose is linked to the complex of NGR_c03100 [aglE] + NGR_c03140 [aglK] group (NGR_c03140 [aglK], NGR_a02170 [msmX], NGR_b04050 [msmX], NGR_b04060 [msmX], NGR_b11240 [msmX], NGR_b11800 [msmX], NGR_b12940 [msmX], NGR_b15540 [msmX], NGR_b16030 [msmX], NGR_b17480 [msmX], NGR_b17490 [msmX], NGR_b19460 [msmX], NGR_b20260 [msmX], NGR_b20710 [msmX], NGR_c06700 [msmX], NGR_c17800 [msmX], NGR_c25500 [msmX], NGR_c33090 [msmX]) + NGR_c03120 [aglG] + NGR_c03110 [aglF] (relation type not given)
  Digalacturonate is linked to the complex of NGR_b17730 [aguG] + NGR_b17720 [aguF] + NGR_b17670 [aguE] (relation type not given)
  Oligopeptide is linked to the complex of NGR_b13770 [oppF] + NGR_b13760 [oppC] + NGR_b13750 [oppB] + NGR_b13740 [oppA] (relation type not given)
  Dipeptide/Heme/5-Aminolevulinate is linked to the complex of dppF + dppD + dppC + dppB + dppA (relation type not given)
  alpha,alpha-Trehalose/Maltose is linked to the complex of NGR_b13110 [malK] group (thuK, NGR_b13110 [malK], NGR_b17710 [malK], NGR_b18040 [malK], NGR_b18550 [malK], NGR_c24710 [malK], NGR_c35250 [malK]) + thuG + thuF + thuE (relation type not given)
  Cellobiose is linked to NGR_a02170 [msmX] group (relation type not given)
  alpha-1,5-L-Arabinobiose/alpha-1,5-L-Arabinotriose/alpha-1,5-L-Arabinotetraose is linked to NGR_a02170 [msmX] group (relation type not given)
  Chitobiose is linked to NGR_a02170 [msmX] group (relation type not given)
  Phospholipid is linked to the complex of NGR_c16830 [mlaF] + NGR_c16840 [mlaE] + NGR_c16820 [mlaD] (relation type not given)
  D-Glucose/D-Mannose is linked to the complex of NGR_a02170 [msmX] group + NGR_b16040 [gtsC] group (NGR_b16040 [gtsC], NGR_c06690 [gtsC], NGR_c17810 [gtsC], NGR_c33080 [gtsC]) + NGR_b16050 [gtsB] group (NGR_b16050 [gtsB], NGR_c06680 [gtsB], NGR_c17820 [gtsB], NGR_c33070 [gtsB]) + NGR_b16060 [gtsA] group (NGR_b16060 [gtsA], NGR_b22660 [gtsA], NGR_c06670 [gtsA], NGR_c17830 [gtsA], NGR_c33060 [gtsA]) (relation type not given)
  Adenosine/Inosine/Uridine is linked to the complex of NGR_b02360 [bmpA] group (NGR_b02360 [bmpA], NGR_b03990 [bmpA], NGR_c14540 [bmpA], NGR_c35400 [bmpA]) + NGR_b02330 [nupC] group (NGR_b02330 [nupC], NGR_b03970 [nupC], NGR_c14530 [nupC], NGR_c34520 [nupC]) + NGR_b02350 [nupA] group (NGR_b02350 [nupA], NGR_b03950 [nupA], NGR_c14510 [nupA], NGR_c34500 [nupA]) + NGR_b02340 [nupB] group (NGR_b02340 [nupB], NGR_b03980 [nupB], NGR_c14520 [nupB], NGR_c34510 [nupB]) (relation type not given)
  Zinc cation is linked to the complex of NGR_c17640 [znuC] + NGR_c17630 [znuB] + znuA (relation type not given)
  Fe2+/Manganese is linked to the complex of NGR_c31030 [sitB] + NGR_c31050 [sitD] + NGR_c31040 [sitC] + NGR_c31020 [sitA] (relation type not given)
  D-Xylose is linked to the complex of NGR_c24240 [xylG] + xylH + xylF (relation type not given)
  AI-2/D-Ribose/D-Xylose is linked to the complex of rbsA3 group (rbsA3, rbsA2, rbsA1, rbsA4, NGR_a02480 [rbsA], NGR_b04280 [rbsA], NGR_b04370 [rbsA], NGR_b14990 [rbsA], NGR_b20790 [rbsA], NGR_b21710 [rbsA], NGR_b22410 [rbsA], NGR_c06200 [rbsA], NGR_c06280 [rbsA], NGR_c17370 [rbsA], NGR_c33690 [rbsA]) + NGR_a02490 [rbsC] group (NGR_a02490 [rbsC], NGR_b01080 [rbsC], NGR_b01090 [rbsC], NGR_b01280 [rbsC], NGR_b02580 [rbsC], NGR_b02590 [rbsC], NGR_b04290 [rbsC], NGR_b04360 [rbsC], NGR_b04380 [rbsC], NGR_b07500 [rbsC], NGR_b15000 [rbsC], NGR_b15650 [rbsC], NGR_b20800 [rbsC], NGR_b21690 [rbsC], NGR_b21700 [rbsC], NGR_b22400 [rbsC], NGR_c06190 [rbsC], NGR_c06290 [rbsC], NGR_c17360 [rbsC], NGR_c33700 [rbsC]) + rbsB group (rbsB, NGR_a02500 [rbsB], NGR_b02560 [rbsB], NGR_b04230 [rbsB], NGR_b04250 [rbsB], NGR_b04270 [rbsB], NGR_b04390 [rbsB], NGR_b07480 [rbsB], NGR_b15010 [rbsB], NGR_b15680 [rbsB], NGR_b21720 [rbsB], NGR_b22390 [rbsB], NGR_c06210 [rbsB], NGR_c06270 [rbsB], NGR_c17380 [rbsB], NGR_c33680 [rbsB]) (relation type not given)
  D-Galactofuranose is linked to the complex of NGR_b15480 [ytfQ] + NGR_b15490 [ytfR] + NGR_b15500 [ytfT]/NGR_b15510 [ytfT] (relation type not given)
  Biotin is linked to the complex of bioN + bioM + bioY (relation type not given)
  D-Fructose is linked to the complex of NGR_c01120 [frcA] + NGR_c01110 [frcC] + NGR_c01100 [frcB] (relation type not given)
  D-Rhamnose is linked to the complex of rbsA2 + NGR_c02480 [rhaQ] + NGR_c02470 [rhaP] + NGR_c02450 [rhaS] (relation type not given)
  Erythritol is linked to the complex of NGR_b22050 [eryE] + NGR_b22040 [eryF] + NGR_b22070 [eryG] (relation type not given)
  Xylitol is linked to the complex of NGR_c06540 [xltA] + NGR_c06530 [xltB] + NGR_c06520 [xltC] (relation type not given)
  Biotin is linked to bioY (relation type not given)
  sn-Glycerol 3-phosphate is linked to the complex of ugpC + NGR_c36800 [ugpE] + NGR_c36790 [ugpA] + NGR_c36780 [ugpB] (relation type not given)
  myo-Inositol is linked to the complex of NGR_b19630 [inositol transport system ATP-binding protein]/NGR_b20570 [inositol transport system ATP-binding protein] + NGR_b19910 [inositol transport system permease protein]/NGR_b20580 [inositol transport system permease protein] + mocB/NGR_b19920 [inositol transport system substrate-binding protein]/NGR_b20560 [inositol transport system substrate-binding protein] (relation type not given)
  Inositol 1-phosphate is linked to the complex of NGR_b02160 [inoK] + NGR_b02170 [inoG] + NGR_b02180 [inoF] + NGR_b02190 [inoE] (relation type not given)
  Glycerol is linked to the complex of NGR_c30950 [glpS] + NGR_c30980 [glpQ] + NGR_c30970 [glpP] + NGR_c31000 [glpV] + NGR_c30960 [glpT] (relation type not given)

Genes:
  NGR_a00920: conserved periplasmic solute-binding protein of ABC-transporter [K13893]
  NGR_a02170: probable ABC transporter ATP-binding protein y4oS [K10112; EC 7.5.2.-]
  NGR_a02480: probable ABC transporter ATP-binding protein y4mK [K10441; EC 7.5.2.7]
  NGR_a02490: probable ABC transporter permease protein y4mJ [K10440]
  NGR_a02500: conserved periplasmic solute-binding protein of ABC-transporter [K10439]
  nodI (NGR_a03440): ABC-transporter ATP-binding protein NodI; involved in secretion of Nodulation factor [K09695]
  nodJ (NGR_a03450): ABC-transporter permease NodJ; probably involved in secretion of Nodulation factor [K09694]
  y4gM (NGR_a03510): ABC transporter ATP-binding protein y4gM [K11085; EC 7.5.2.6]
  NGR_a03660: probable substrate-binding periplasmic component of ABC transporter [K02012]
  NGR_a03670: probable ABC transporter permease protein [K02010; EC 7.2.2.7]
  NGR_a03680: probable ABC transporter permease protein [K02011]
  rbsB (NGR_b01060): periplasmic ribose-binding protein [K10439]
  rbsA3 (NGR_b01070): ribose/galactose/methyl galactoside import ATP-bindingprotein [K10441; EC 7.5.2.7]
  NGR_b01080: putative ribose ABC transporter [K10440]
  NGR_b01090: putative ribose ABC transporter [K10440]
  rbsA2 (NGR_b01270): ribose import ATP-binding protein rbsA [K10441; EC 7.5.2.7]
  NGR_b01280: putative ABC transporter, permease subunit [K10440]
  NGR_b02160: probable ABC transporter ATP-binding protein y4oS [K17240]
  NGR_b02170: putative permease component of ABC transporter [K17239]
  NGR_b02180: putative permease component of ABC transporter [K17238]
  NGR_b02190: sugar ABC transporter, periplasmic sugar-binding protein, putative [K17237]
  NGR_b02330: ribose ABC transporter, permease protein [K23536]
  NGR_b02340: ribose ABC transporter, permease protein [K23535]
  NGR_b02350: putative ATP-binding component of ABC transporter [K23537]
  NGR_b02360: putative lipoprotein periplasmic protein [K07335]
  NGR_b02560: ribose ABC transporter, ribose-binding protein [K10439]
  rbsA1 (NGR_b02570): ribose/galactose/methyl galactoside import ATP-bindingprotein 3 [K10441; EC 7.5.2.7]
  NGR_b02580: ribose ABC transporter permease protein [K10440]
  NGR_b02590: ribose ABC transporter permease protein [K10440]
  NGR_b02660: Lactose transport ATP-binding protein lacK [K10191]
  lacG (NGR_b02680): Lactose transport system permease protein LacG [K10190]
  lacF (NGR_b02690): Lactose transport system permease protein LacF [K10189]
  lacE (NGR_b02700): Lactose-binding protein precursor [K10188]
  NGR_b03610: predicted PotC, ABC-type spermidine/putrescine transport system, permease component II PotC [K11070]
  NGR_b03620: putative PotB, ABC-type spermidine/putrescine transport system, permease component I PotB [K11071]
  NGR_b03630: predicted PotD, Spermidine/putrescine-binding periplasmic protein PotD [K11069]
  NGR_b03640: predicted PotA, ABC-type spermidine/putrescine transport system, ATPase component PotA [K11072; EC 7.6.2.11]
  NGR_b03950: predicted ABC-type uncharacterized transport system, ATPase component [K23537]
  NGR_b03970: putative uncharacterized ABC-type transport system, permease component [K23536]
  NGR_b03980: probable sugar ABC transporter, permease protein [K23535]
  NGR_b03990: putative Med, uncharacterized ABC-type transport system, periplasmic component/surface lipoprotein Med [K07335]
  NGR_b04050: predicted MalK, ABC-type sugar transport systems, ATPase component MalK [K10112; EC 7.5.2.-]
  NGR_b04060: predicted MalK, ABC-type sugar transport systems, ATPase component MalK [K10112; EC 7.5.2.-]
  NGR_b04230: hypothetical protein [K10439]
  NGR_b04250: hypothetical protein [K10439]
  NGR_b04270: conserved hypothetical protein [K10439]
  NGR_b04280: predicted MglA, ABC-type sugar transport system, ATPase component MglA [K10441; EC 7.5.2.7]
  NGR_b04290: predicted AraH, Ribose/xylose/arabinose/galactoside ABC-type transport system, permease components AraH [K10440]
  NGR_b04360: ribose ABC transporter, permease protein [K10440]
  NGR_b04370: ribose ABC transporter, ATP-binding protein [K10441; EC 7.5.2.7]
  NGR_b04380: putative Ribose/xylose/arabinose/galactoside ABC-type transport system, permease components AraH [K10440]
  NGR_b04390: ribose ABC transporter, ribose-binding protein [K10439]
  NGR_b04860: predicted ABC-type proline/glycine betaine transport system, periplasmic component [K02002]
  NGR_b04870: predicted ABC-type proline/glycine betaine transport system, permease component [K02001]
  NGR_b04880: predicted ABC-type proline/glycine betaine transport system, ATPase component [K02000; EC 7.6.2.9]
  NGR_b06180: putative ABC-type nitrate/sulfonate/bicarbonate transport system, ATPase component [K15553]
  NGR_b06190: putative ABC-type nitrate/sulfonate/bicarbonate transport system, ATPase component [K15555; EC 7.6.2.14]
  NGR_b06200: putative ABC-type nitrate/sulfonate/bicarbonate transport system, permease component [K15554]
  NGR_b06810: glutamine transporter, ATP-binding protein [K10021; EC 7.4.2.1]
  NGR_b06820: amino acid ABC transporter, periplasmic amino acid-binding protein [K10018]
  NGR_b06830: predicted ABC-type arginine transport system, permease component [K10020]
  NGR_b06840: amino acid ABC transporter, permease protein [K10019]
  NGR_b07480: ribose ABC transporter substrate binding protein [K10439]
  rbsA4 (NGR_b07490): ribose import ATP-binding protein RbsA 2 [K10441; EC 7.5.2.7]
  NGR_b07500: putative permease component of ABC transporter [K10440]
  NGR_b09230: precited lipid A export ATP-binding/permease protein MsbA [K11085; EC 7.5.2.6]
  NGR_b09370: polysialic acid transport protein kpsM [K09688]
  rkpT2 (NGR_b09440): RkpT2, cell surface polysaccharide export ABC-2 transporter [K09688]
  rkpR (NGR_b09500): RkpR, polysaccharide export protein [K10107]
  rkpS (NGR_b09510): RkpS, polysaccharide export protein [K09689; EC 7.6.2.12]
  rkpT1 (NGR_b09520): RkpT1, cell surface polysaccharide export ABC-2 transporter [K09688]
  attC (NGR_b10560): Transporter [K11077]
  attB (NGR_b10570): AttB-like ABC transporter, permease protein [K11078]
  attA3 (NGR_b10580): AttA2-like ABC transporter, permease protein [K11079]
  attA2 (NGR_b10590): AttA1-like ABC transporter, ATP binding protein [K11080]
  aprD (NGR_b10690): alkaline protease secretion protein AprD [K12536]
  NGR_b11240: putative ATP-binding component of ABC transporter [K10112; EC 7.5.2.-]
  NGR_b11690: sulfate ABC transporter, ATP-binding protein [K02045; EC 7.3.2.3]
  NGR_b11700: probable sulfate uptake ABC transporter, permease protein [K02047]
  NGR_b11710: probable sulfate uptake ABC transporter, permease protein [K02046]
  NGR_b11720: sulfate-binding protein precursor [K23163]
  NGR_b11800: putative sugar ABC transporter, ATP-binding protein [K10112; EC 7.5.2.-]
  NGR_b12600: putative substrate-binding ABC transporter protein [K01999]
  NGR_b12610: putative transmembrane component of ABC transporter [K01997]
  NGR_b12620: branched-chain amino acid ABC transporter, permease protein [K01998]
  NGR_b12630: probable branched-chain amino acid ABC transporter, ATP-binding protein [K01995]
  NGR_b12640: probable branched-chain amino acid ABC transporter, ATP-binding protein [K01996]
  NGR_b12940: putative ATP-binding component of ABC transporter [K10112; EC 7.5.2.-]
  NGR_b12990: putative solute-binding component of ABC transporter [K05845]
  NGR_b13000: putative transmembrane component of ABC transporter [K05846]
  NGR_b13010: ABC transporter, permease protein [K05847; EC 7.6.2.9]
  NGR_b13020: ABC transporter, permease protein [K05846]
  NGR_b13110: ABC transporter, ATP-binding protein [K10111; EC 7.5.2.-]
  NGR_b13310: phosphonate ABC transporter, permease protein [K02042]
  NGR_b13320: putative PhnE protein, phosphonate ABC transporter, putative membrane protein [K02042]
  NGR_b13330: conserved hypothetical protein [K02044]
  phcN (NGR_b13340): phosphonates import ATP-binding protein PhnC [K02041; EC 7.3.2.2]
  NGR_b13720: ATP-binding protein of ABC transporter [K11085; EC 7.5.2.6]
  NGR_b13740: oligopeptide ABC transporter, periplasmic oligopeptide-binding protein [K15580]
  NGR_b13750: oligopeptide ABC transporter, permease protein [K15581]
  NGR_b13760: ABC oligopeptide transporter, inner membrane subunit OppC [K15582]
  NGR_b13770: ABC oligopeptide transporter, fused ATPase subunits [K10823, K15583]
  NGR_b14250: probable ABC transporter, putrescine transport system permease protein [K11071]
  NGR_b14260: putative spermidine/putrescine ABC transporter, permease protein [K11070]
  NGR_b14270: putative periplasmic spermidine/putrescine-binding protein or ABC transporter [K11069]
  NGR_b14530: probable ABC transporter, sulfate-binding protein [K02048]
  cysA (NGR_b14540): sulfate/thiosulfate import ATP-binding protein CysA 1 [K02045; EC 7.3.2.3]
  NGR_b14680: ABC transporter ATP-binding protein [K01995]
  NGR_b14690: ABC transporter, ATP-binding protein [K01996]
  NGR_b14700: putative permease component of ABC transporter [K01997]
  NGR_b14710: branched-chain amino acid ABC transporter, permease protein [K01998]
  NGR_b14720: leucine-, isoleucine-, valine-, threonine-, and alanine-binding protein precursor [K01999]
  NGR_b14990: probable sugar ABC transporter, ATP-binding protein [K10441; EC 7.5.2.7]
  NGR_b15000: probable sugar ABC transporter, permease protein [K10440]
  NGR_b15010: D-ribose-binding periplasmic protein precursor [K10439]
  NGR_b15030: putative ABC transporter, permease protein [K11070]
  NGR_b15040: possible ABC transporter, permease [K11071]
  nrtA (NGR_b15160): ABC transporter nitrate-binding protein NrtA [K15576]
  nrtB (NGR_b15170): Nitrate transport permease protein NrtB [K15577]
  nrtC (NGR_b15180): nitrate transporter ATPase component NrtC [K15578; EC 7.3.2.4]
  NGR_b15300: probable amino acid ABC transporter, substrate-binding protein [K01999]
  NGR_b15480: putative sugar uptake ABC transporter periplasmic solute-binding [K23508]
  NGR_b15490: putative ABC transporter ATP-binding protein [K10820; EC 7.5.2.9]
  NGR_b15500: probable sugar ABC transporter, permease protein [K23509]
  NGR_b15510: probable sugar ABC transporter, permease protein [K23509]
